AGORA2 Bacillus cereus G9842: CoA synthesis
Organism: Bacillus cereus G9842
11 reactions and 14 genes.

- apoprotein + CoA => acyl carrier protein + H+ + adenosine 3,5-bismonophosphate(4-) in the cytosol. acyl-carrier protein synthase (EC 2.7.8.7), encoded by 6666666.58845.peg.224.
- 3-methyl-2-oxobutanoate + H2O + 5,10-Methylenetetrahydrofolate => 2-Dehydropantoate + 5,6,7,8-Tetrahydrofolate in the cytosol. 3-methyl-2-oxobutanoate hydroxymethyltransferase (EC 2.1.2.11), encoded by 405531.7.1437.peg.
- 2-Dehydropantoate + H+ + NADPH => NADP+ + (R)-Pantoate in the cytosol. 2-dehydropantoate 2-reductase (EC 1.1.1.169), encoded by 405531.7.1715.peg or 405531.7.3937.peg.
- beta-alanine + ATP + (R)-Pantoate => AMP + H+ + (R)-Pantothenate + Diphosphate in the cytosol. pantothenate synthase (EC 6.3.2.1), encoded by 405531.7.1438.peg.
- ATP + (R)-Pantothenate => D-4-Phosphopantothenate + ADP + H+ in the cytosol. Pantothenate Kinase (EC 2.7.1.33), encoded by 405531.7.2853_8.peg or 405531.7.62_9.peg.
- D-4-Phosphopantothenate + ATP + L-cysteine => N-((R)-4-Phosphopantothenoyl)-L-cysteine + AMP + H+ + Diphosphate in the cytosol. Phosphopantothenate-Cysteine Ligase (EC 6.3.2.-, 6.3.2.5), encoded by 6666666.58845.peg.2870 or 6666666.58845.peg.3892.
- N-((R)-4-Phosphopantothenoyl)-L-cysteine + H+ => CO2 + Pantetheine 4-phosphate in the cytosol. Phosphopantothenoylcysteine Decarboxylase (EC 4.1.1.36), encoded by 405531.7.3885.peg.
- ATP + H+ + Pantetheine 4-phosphate => Dephospho-CoA + Diphosphate in the cytosol. Phosphopantetheine Adenylyltransferase (Ec 2.7.7.3), encoded by 405531.7.380_16.peg or 405531.7.3948_15.peg.
- ATP + Dephospho-CoA => ADP + CoA + H+ in the cytosol. Dephospho Coenzyme A Kinase (EC 2.7.1.24), encoded by 405531.7.4607_12.peg.
- ATP + pantetheine <=> ADP + H+ + Pantetheine 4-phosphate in the cytosol. ATP:Pantothenate 4-Phosphotransferase (EC 2.7.1.33), encoded by 405531.7.2853_8.peg or 405531.7.62_9.peg.
- D-4-Phosphopantothenate + CTP + L-cysteine => N-((R)-4-Phosphopantothenoyl)-L-cysteine + CMP + H+ + Diphosphate in the cytosol. (R)-4-Phosphopantothenate:L-Cysteine Ligase Ec:6.3.2.5, encoded by 405531.7.2875.peg or 405531.7.3885.peg.